One subsystem of ec042 (PaulineGHG/aucomana), a genome-scale metabolic model of an organism or community that the file does not name: 4 reactions and 18 genes.

- NAD+ + IMP + H2O <-> XMP + NADH + H+ in the cytosol. inosine-5'-monophosphate dehydrogenase, encoded by (EC042_3487) or (EC042_0693) or (EC042_2901) or (EC042_2709).
- XMP + H2O -> xanthosine + phosphate in the cytosol. protein UshA precursor [includes: UDP-sugar hydrolase; 5'-nucleotidase], encoded by (EC042_2532) or (EC042_0520) or (EC042_2938) or (EC042_4870) or (EC042_4316) or (EC042_0703).
- xanthosine + phosphate -> xanthine + α-D-ribose-1-phosphate in the cytosol. purine nucleoside phosphorylase, encoded by EC042_4881.
- xanthine + H2O + NAD+ <-> urate + NADH + H+ in the cytosol. putative xanthine dehydrogenase, encoded by (EC042_3078) or (EC042_3079) or (EC042_3077) or (EC042_3086) or (EC042_0316) or (EC042_0315) or (EC042_0314).

Subsystem: inosine 5'-phosphate degradation